Pathway: One carbon pool by folate - Rhodopseudomonas sp. P2A-2r
KEGG pathway rhor00670
Organism: Rhodopseudomonas sp. P2A-2r (Prokaryotes > Bacteria > Alphaproteobacteria > Rhodopseudomonas)
Projected from a reference pathway through KEGG orthologs, so not all of it need apply to this organism.
Only part of this genome's gene assignments is listed here.
Class: Metabolism > Metabolism of cofactors and vitamins

C1-unit interconversion, prokaryotes (module M00140, partly present):
Step 1: Tetrahydrofolate <=> 5,10-Methylenetetrahydrofolate. 5,10-Methylenetetrahydrofolate + Glycine + H2O <=> Tetrahydrofolate + L-Serine (R00945, EC 2.1.2.1). Catalysed by glycine hydroxymethyltransferase: ONR75_15530.
Step 2: 5,10-Methylenetetrahydrofolate <=> 5,10-Methenyltetrahydrofolate. 5,10-Methylenetetrahydrofolate + NADP+ <=> 5,10-Methenyltetrahydrofolate + NADPH (R01220, EC 1.5.1.5). Catalysed by methylenetetrahydrofolate dehydrogenase (NADP+) / methenyltetrahydrofolate cyclohydrolase: folD (ONR75_01905).
Step 3: 5,10-Methenyltetrahydrofolate <=> 10-Formyltetrahydrofolate. 5,10-Methenyltetrahydrofolate + H2O <=> 10-Formyltetrahydrofolate + H+ (R01655, EC 3.5.4.9). Catalysed by methylenetetrahydrofolate dehydrogenase (NADP+) / methenyltetrahydrofolate cyclohydrolase: folD.
Step 4: 10-Formyltetrahydrofolate <=> Tetrahydrofolate. Reaction R00943.

Methionine degradation (module M00035, partly present):
Step 1: L-Methionine => S-Adenosyl-L-methionine. Orthophosphate + Diphosphate + S-Adenosyl-L-methionine <=> ATP + L-Methionine + H2O (R00177, EC 2.5.1.6). Catalysed by S-adenosylmethionine synthetase: metK (ONR75_24590).
Step 2: S-Adenosyl-L-methionine => S-Adenosyl-L-homocysteine. S-Adenosyl-L-methionine + DNA cytosine <=> S-Adenosyl-L-homocysteine + 5-Methylcytosine in DNA (R04858, EC 2.1.1.37). Catalysed by DNA (cytosine-5)-methyltransferase 1: ONR75_25440.
Step 3: S-Adenosyl-L-homocysteine => L-Homocysteine. S-Adenosyl-L-homocysteine + H2O <=> Adenosine + L-Homocysteine (R00192, EC 3.13.2.1). Catalysed by adenosylhomocysteinase: ahcY (ONR75_24585).
Step 4: L-Serine + L-Homocysteine => L-Cystathionine. Reaction R01290.

Further reactions:
- 5-Methyltetrahydrofolate <=> Tetrahydrofolate. 5-Methyltetrahydrofolate + L-Homocysteine <=> Tetrahydrofolate + L-Methionine (R00946, EC 2.1.1.13). Catalysed by 5-methyltetrahydrofolate--homocysteine methyltransferase: metH (ONR75_27610).
- Tetrahydrofolate <=> 5,10-Methylenetetrahydrofolate. [Protein]-S8-aminomethyldihydrolipoyllysine + Tetrahydrofolate <=> Dihydrolipoylprotein + 5,10-Methylenetetrahydrofolate + Ammonia (R04125, EC 2.1.2.10). Catalysed by glycine cleavage system T protein (aminomethyltransferase): gcvT (ONR75_12625).
- 5,10-Methylenetetrahydrofolate <=> Dihydrofolate. dUMP + 5,10-Methylenetetrahydrofolate <=> Dihydrofolate + dTMP (R02101, EC 2.1.1.45). Catalysed by thymidylate synthase: ONR75_24435.
- Dihydrofolate <=> Tetrahydrofolate. Tetrahydrofolate + NAD+ <=> Dihydrofolate + NADH + H+ (R00936, EC 1.5.1.3). Catalysed by dihydrofolate reductase: ONR75_24430.
- Dihydrofolate <=> Tetrahydrofolate. Tetrahydrofolate + NADP+ <=> Dihydrofolate + NADPH + H+ (R00939, EC 1.5.1.3). Catalysed by dihydrofolate reductase: ONR75_24430.
- 5,10-Methylenetetrahydrofolate => 5-Methyltetrahydrofolate. 5-Methyltetrahydrofolate + NAD+ <=> 5,10-Methylenetetrahydrofolate + NADH + H+ (R07168, EC 1.5.1.54). Catalysed by methylenetetrahydrofolate reductase (NADH): metF (ONR75_27605).
- 5,10-Methenyltetrahydrofolate => Folinic acid. Folinic acid <=> 5,10-Methenyltetrahydrofolate + H2O (R02300, EC 2.1.2.10). Catalysed by glycine cleavage system T protein (aminomethyltransferase): gcvT.
- Folinic acid => 5,10-Methenyltetrahydrofolate. ATP + Folinic acid + H+ <=> ADP + Orthophosphate + 5,10-Methenyltetrahydrofolate (R02301, EC 6.3.3.2). Catalysed by 5-formyltetrahydrofolate cyclo-ligase: ONR75_26945.
- 5,10-Methenyltetrahydrofolate => Tetrahydrofolate. 5'-Phosphoribosylglycinamide + 5,10-Methenyltetrahydrofolate + H2O <=> 5'-Phosphoribosyl-N-formylglycinamide + Tetrahydrofolate (R04326, EC 2.1.2.2). Catalysed by phosphoribosylglycinamide formyltransferase 1: purN (ONR75_20110).
- 10-Formyltetrahydrofolate => Tetrahydrofolate. 10-Formyltetrahydrofolate + H2O <=> Formate + Tetrahydrofolate (R00944, EC 3.5.1.10). Catalysed by formyltetrahydrofolate deformylase: purU (ONR75_24675).
- 10-Formyltetrahydrofolate <=> Tetrahydrofolate. 10-Formyltetrahydrofolate + 5'-Phosphoribosylglycinamide <=> Tetrahydrofolate + 5'-Phosphoribosyl-N-formylglycinamide (R04325, EC 2.1.2.2). Catalysed by phosphoribosylglycinamide formyltransferase 1: purN.
- 10-Formyltetrahydrofolate <=> Tetrahydrofolate. 10-Formyltetrahydrofolate + 1-(5'-Phosphoribosyl)-5-amino-4-imidazolecarboxamide <=> Tetrahydrofolate + 1-(5'-Phosphoribosyl)-5-formamido-4-imidazolecarboxamide (R04560, EC 2.1.2.3). Catalysed by phosphoribosylaminoimidazolecarboxamide formyltransferase / IMP cyclohydrolase: purH (ONR75_01625).
- Folate => Tetrahydrofolate. Tetrahydrofolate + 2 NAD+ <=> Folate + 2 NADH + 2 H+ (R00937, EC 1.5.1.3). Catalysed by dihydrofolate reductase: ONR75_24430.
- Folate => Tetrahydrofolate. Tetrahydrofolate + 2 NADP+ <=> Folate + 2 NADPH + 2 H+ (R00940, EC 1.5.1.3). Catalysed by dihydrofolate reductase: ONR75_24430.
- Folate <=> Dihydrofolate. Dihydrofolate + NAD+ <=> Folate + NADH + H+ (R02235, EC 1.5.1.3). Catalysed by dihydrofolate reductase: ONR75_24430.
- Folate <=> Dihydrofolate. Dihydrofolate + NADP+ <=> Folate + NADPH + H+ (R02236, EC 1.5.1.3). Catalysed by dihydrofolate reductase: ONR75_24430.

Other genes on the map:
- gcvP (ONR75_12615): (GenBank) aminomethyl-transferring glycine dehydrogenase [K00281; EC 1.4.4.2]
- lpdA (ONR75_02480): (GenBank) dihydrolipoyl dehydrogenase [K00382; EC 1.8.1.4]
- lpdA (ONR75_19335): (GenBank) dihydrolipoyl dehydrogenase [K00382; EC 1.8.1.4]
- gcvH (ONR75_12620): glycine cleavage system H protein [K02437]

Modules complete in this genome:
- Tetrahydrofolate biosynthesis, GTP => THF (M00126)
- Glycine cleavage system (M00621)
